target_model_Cluster32_terpene_nrps (kaist-sbml/gem): Amino sugar and nucleotide sugar metabolism
Organism: an organism or community that the file does not name
13 reactions and 20 genes.

1. alpha-L-arabinan arabinofuranohydrolase (R01762)
   H2O <-> L-Arabinose + Arabinan  (cytoplasm)
   Genes: SVEN_RS33410 or SVEN_RS32695 or SVEN_RS33400

2. protein-N(pi)-phosphohistidine:D-glucosamine 6-phosphotransferase (R02631)
   2-ammonio-2-deoxy-D-glucopyranose + Protein <-> Protein + D-Glucosamine 6-phosphate  (cytoplasm)
   Genes: SVEN_RS20130 or SVEN_RS04730

3. R08860
   Protein + L-fucose <-> Protein + beta-L-fucose 1-phosphate(2-)  (cytoplasm)
   Genes: SVEN_RS20130 or SVEN_RS04730

4. protein-N(pi)-phosphohistidine:N-acetyl-D-glucosamine 6-phosphotransferase (R05199)
   Protein + N-Acetyl-D-glucosamine <-> Protein + N-Acetyl-D-glucosamine 6-phosphate  (cytoplasm)
   Genes: SVEN_RS20130 or SVEN_RS04730

5. protein-N(pi)-phosphohistidine:N-acetylmuramate 6-phosphotransferase (R08559)
   N-acetylmuramate + Protein <-> Protein + N-acetylmuramate 6-phosphate  (cytoplasm)
   Genes: SVEN_RS20130 or SVEN_RS04730

6. phosphoenolpyruvate:N-acetyl-D-mannosamine-6-phosphate C-(1-carboxyvinyl)transferase (phosphate-hydrolysing, 2-carboxy-2-oxoethyl-forming); (R04435)
   Phosphoenolpyruvate + H2O + N-acetyl-D-mannosamine-6-phosphate <-> Phosphate + N-acetyl-β-neuraminate-9-phosphate  (cytoplasm)
   Genes: SVEN_RS22590

7. [1,4-(N-Acetyl-beta-D-glucosaminyl)]n glycanohydrolase (R01206)
   H2O <-> N-Acetyl-D-glucosamine + Chitin  (cytoplasm)
   Genes: SVEN_RS23205 or SVEN_RS24950 or SVEN_RS16750 or SVEN_RS35225 or SVEN_RS05065 or SVEN_RS26490 or SVEN_RS23545 or SVEN_RS12750 or SVEN_RS02755 or SVEN_RS12830

8. chitobiose N-acetylglucosaminohydrolase (R00022)
   Chitobiose + H2O <-> 2 N-Acetyl-D-glucosamine  (cytoplasm)
   Genes: SVEN_RS12005

9. [1,4-(N-Acetyl-beta-D-glucosaminyl)]n glycanohydrolase (R02334)
   H2O <-> N-Acetyl-beta-D-glucosaminide + Chitin  (cytoplasm)
   Genes: SVEN_RS23205 or SVEN_RS24950 or SVEN_RS16750 or SVEN_RS35225 or SVEN_RS05065 or SVEN_RS26490 or SVEN_RS23545 or SVEN_RS12750 or SVEN_RS02755 or SVEN_RS12830

10. phosphoenolpyruvate:N-acetyl-D-mannosamine C-(1-carboxyvinyl)transferase (phosphate-hydrolysing, 2-carboxy-2-oxoethyl-forming) (R01804)
   H2O + N-acetyl-D-mannosamine + Phosphoenolpyruvate <-> N-acetylneuraminate + Phosphate  (cytoplasm)
   Genes: SVEN_RS22590

11. CTP:N-acetylneuraminate cytidylyltransferase (R01117)
   CMP-N-acetyl-beta-neuraminate + Diphosphate <-> N-acetylneuraminate + CTP  (cytoplasm)
   Genes: SVEN_RS22585

12. CTP:N-glycoloylneuraminate cytidylyltransferase (R04215)
   CTP + N-Glycoloyl-neuraminate <-> CMP-N-glycoloylneuraminate + Diphosphate  (cytoplasm)
   Genes: SVEN_RS22585

13. UDP-N-acetyl-D-glucosamine 4-epimerase (R00418)
   UDP-N-acetyl-D-glucosamine <-> UDP-N-acetyl-D-galactosamine  (cytoplasm)
   Genes: SVEN_RS24260 or SVEN_RS10475